Burkholderia cepacia R1808 (ModelSEED/ProjectNotebooks): Pyruvate metabolism
Organism: Burkholderia cepacia
10 reactions and 14 genes.
The model file names no subsystems; reactions are grouped by the subsystem or pathway that their identifiers have in BiGG, VMH, KEGG or MetaCyc, so a group may be only a fragment of its pathway.

1. (R)-S-Lactoylglutathione methylglyoxal-lyase (isomerizing), EC 4.4.1.5
   (R)-S-Lactoylglutathione <=> 2-Oxopropanal + GSH  (cytosol)
   Genes: peg_2353

2. (S)-lactaldehyde:NAD+ oxidoreductase, EC 1.2.1.-, 1.2.1.21, 1.2.1.22
   H2O + NAD + L-Lactaldehyde <=> 2 H+ + NADH + L-Lactate  (cytosol)
   Genes: peg_7198

3. L-Malate glyoxylate-lyase (CoA-acetylating), EC 2.3.3.9, 4.1.3.2
   H2O + Glyoxalate + Acetyl-CoA => H+ + CoA + L-Malate  (cytosol)
   Genes: peg_22 or peg_5525 or peg_1812

4. (S)-Malate:NADP+ oxidoreductase(oxaloacetate-decarboxylating), EC 1.1.1.40
   L-Malate + NADP => NADPH + Pyruvate + CO2  (cytosol)
   Genes: peg_5952 or peg_3717 or peg_1529

5. (R)-Lactate:NAD+ oxidoreductase, EC 1.1.1.28
   NAD + D-Lactate <=> H+ + NADH + Pyruvate  (cytosol)
   Genes: peg_5300

6. (R)-Lactate:ferricytochrome-c 2-oxidoreductase, EC 1.1.2.4
   D-Lactate + 2 Cytochrome c3+ <=> 2 H+ + 2 Cytochrome c2+ + Pyruvate  (cytosol)
   Genes: peg_2836

7. ATP:pyruvate,water phosphotransferase, EC 2.7.9.2
   H2O + Pyruvate + ATP => H+ + Phosphate + AMP + Phosphoenolpyruvate  (cytosol)
   Genes: peg_5735

8. Orthophosphate:oxaloacetate carboxyl-lyase (phosphorylating), EC 4.1.1.31
   Oxaloacetate + 2 H+ + Phosphate <=> H2O + CO2 + Phosphoenolpyruvate  (cytosol)
   Genes: peg_3992

9. S-(2-Hydroxyacyl)glutathione hydrolase, EC 3.1.2.6
   H2O + (R)-S-Lactoylglutathione => H+ + GSH + D-Lactate  (cytosol)
   Genes: peg_4250

10. Acetyl phosphate phosphohydrolase, EC 3.6.1.7
   H2O + Acetylphosphate => Acetate + 2 H+ + Phosphate  (cytosol)
   Genes: peg_1871

Genes: peg_5300, peg_2353, peg_2836, peg_5735, peg_5952, peg_3717, peg_1529, peg_7198, peg_22, peg_5525, peg_1812, peg_4250, peg_1871, peg_3992